Phenylalanine metabolism - Staphylococcus aureus subsp. aureus MRSA252 (MRSA)
KEGG pathway sar00360
Organism: Staphylococcus aureus subsp. aureus MRSA252 (MRSA) (Prokaryotes > Bacteria > Bacilli > Staphylococcus)
Genes are placed on KEGG's reference pathway by orthology. The organism may not use every step.
Class: Metabolism > Amino acid metabolism

[Reactions]
Phenylpyruvate <=> L-Phenylalanine. L-Phenylalanine + 2-Oxoglutarate <=> Phenylpyruvate + L-Glutamate (R00694, EC 2.6.1.9). Catalysed by histidinol-phosphate aminotransferase: SAR0777, SAR2759.
D-Phenylalanine <=> Phenylpyruvate. D-Phenylalanine + 2-Oxoglutarate <=> Phenylpyruvate + D-Glutamate (R01582, EC 2.6.1.21). Catalysed by D-alanine transaminase: dat (SAR1835).

[Compounds on the reference map, across all species]
Pyruvate; Acetyl-CoA; Succinate; L-Phenylalanine; L-Tyrosine; Acetaldehyde; Succinyl-CoA; Fumarate; Phenylpyruvate; trans-Cinnamate; Benzoyl-CoA; Phenylacetyl-CoA; 2-Hydroxy-2,4-pentadienoate; Phenylacetaldehyde; 4-Hydroxyphenylacetate; 3-(2-Hydroxyphenyl)propanoate; trans-2-Hydroxycinnamate; alpha-Oxo-benzeneacetic acid; 3-Oxoadipyl-CoA; D-Phenylalanine; 2-Phenylacetamide; 2-Hydroxy-3-phenylpropenoate; N-Acetyl-L-phenylalanine; 4-Hydroxy-2-oxopentanoate; 3-(2,3-Dihydroxyphenyl)propanoate; Phenylacetylglutamine; 2-Hydroxy-6-oxonona-2,4-diene-1,9-dioate; Phenethylamine; 3-Hydroxyphenylacetate; Phenylacetylglycine; Phenyllactate; Phenylpropanoate; 2-Hydroxyphenylacetate; Phenylethyl alcohol; 2,6-Dihydroxyphenylacetate; Phenylacetic acid; 3-(3-Hydroxyphenyl)propanoic acid; cis-3-(Carboxy-ethyl)-3,5-cyclo-hexadiene-1,2-diol; trans-3-Hydroxycinnamate; cis-3-(3-Carboxyethenyl)-3,5-cyclohexadiene-1,2-diol; trans-2,3-Dihydroxycinnamate; 2-Hydroxy-6-ketononatrienedioate; 5-Carboxy-2-pentenoyl-CoA; (3S)-3-Hydroxyadipyl-CoA; Phenylglyoxylyl-CoA; 3-Oxo-5,6-dehydrosuberyl-CoA; 3-Oxo-5,6-dehydrosuberyl-CoA semialdehyde; 2-Oxepin-2(3H)-ylideneacetyl-CoA; 2-(1,2-Epoxy-1,2-dihydrophenyl)acetyl-CoA; Polyporic acid

[Related pathways]
Glycolysis / Gluconeogenesis; Citrate cycle (TCA cycle); Tyrosine metabolism; Benzoate degradation; Phenylalanine, tyrosine and tryptophan biosynthesis; Styrene degradation
